# Cardiolipin Biosynthesis CL(i-13:0/a-25:0/a-13:0/a-15:0) (SMP0056580, PW057498)

Organism: Homo sapiens
Category: Disease

## Reactions
1. NADH + Dihydroxyacetone phosphate + Hydrogen Ion => NAD + Glycerol 3-phosphate; enzyme: Glycerol-3-phosphate dehydrogenase [NAD(+)], cytoplasmic (GPD1)
2. Isotridecanoyl-CoA + Glycerol 3-phosphate => Coenzyme A + LPA(i-13:0/0:0); enzyme: Glycerol-3-phosphate acyltransferase 1, mitochondrial (GPAM)
3. LPA(i-13:0/0:0) + Anteisopentacosanoyl-CoA => Coenzyme A + PA(i-13:0/a-25:0); enzyme: 1-acyl-sn-glycerol-3-phosphate acyltransferase epsilon (AGPAT5)
4. Cytidine triphosphate + PA(i-13:0/a-25:0) => CDP-DG(i-13:0/a-25:0) + Pyrophosphate; enzyme: Phosphatidate cytidylyltransferase 2 (CDS2); EC 2.7.7.41
5. CDP-DG(i-13:0/a-25:0) + Glycerol 3-phosphate => Cytidine monophosphate + PGP(i-13:0/a-25:0); enzyme: CDP-diacylglycerol--glycerol-3-phosphate 3-phosphatidyltransferase, mitochondrial (PGS1); EC 2.7.8.5
6. Water + PGP(i-13:0/a-25:0) => PG(i-13:0/a-25:0) + Phosphate; enzyme: Phosphatidylglycerophosphatase and protein-tyrosine phosphatase 1 (PTPMT1)
7. CDP-DG(a-13:0/a-15:0) + PG(i-13:0/a-25:0) => Cytidine monophosphate + CL(i-13:0/a-25:0/a-13:0/a-15:0); enzyme: Cardiolipin synthase (CRLS1)

## Linked pathways
Glycolysis via Dihydroxyacetone phosphate

## Proteins
Phosphatidate cytidylyltransferase 2 (CDS2, O95674); Cardiolipin synthase (CRLS1, Q9UJA2); CDP-diacylglycerol--glycerol-3-phosphate 3-phosphatidyltransferase, mitochondrial (PGS1, Q32NB8); Glycerol-3-phosphate acyltransferase 1, mitochondrial (GPAM, Q9HCL2); Glycerol-3-phosphate dehydrogenase [NAD(+)], cytoplasmic (GPD1, P21695); Phosphatidylglycerophosphatase and protein-tyrosine phosphatase 1 (PTPMT1, Q8WUK0); 1-acyl-sn-glycerol-3-phosphate acyltransferase epsilon (AGPAT5, Q9NUQ2)

## Metabolites
Anteisopentacosanoyl-CoA; CDP-DG(a-13:0/a-15:0); CDP-DG(i-13:0/a-25:0); CL(i-13:0/a-25:0/a-13:0/a-15:0); Coenzyme A; Cytidine monophosphate; Cytidine triphosphate; Dihydroxyacetone phosphate; Glycerol 3-phosphate; Hydrogen Ion; Isotridecanoyl-CoA; LPA(i-13:0/0:0); NAD; NADH; PA(i-13:0/a-25:0); PG(i-13:0/a-25:0); PGP(i-13:0/a-25:0); Phosphate; Pyrophosphate; Water

## Description
Cardiolipin (CL) is an important component of the inner mitochondrial membrane where it constitutes about 20% of the total lipid composition. It is essential for the optimal function of numerous enzymes that are involved in mitochondrial energy metabolism. (Wikipedia) Cardiolipin biosynthesis occurs mainly in the mitochondria, but there also exists an alternative synthesis route for CDP-diacylglycerol that takes place in the endoplasmic reticulum. This second route may supplement this pathway. All membrane-localized enzymes are coloured dark green in the image. First, dihydroxyacetone phosphate (or glycerone phosphate) from glycolysis is used by the cytosolic enzyme glycerol-3-phosphate dehydrogenase [NAD(+)] to synthesize sn-glycerol 3-phosphate. Second, the mitochondrial outer membrane enzyme glycerol-3-phosphate acyltransferase esterifies an acyl-group to the sn-1 position of sn-glycerol 3-phosphate to form 1-acyl-sn-glycerol 3-phosphate (lysophosphatidic acid or LPA). Third, the enzyme 1-acyl-sn-glycerol-3-phosphate acyltransferase converts LPA into phosphatidic acid (PA or 1,2-diacyl-sn-glycerol 3-phosphate) by esterifying an acyl-group to the sn-2 position of the glycerol backbone. PA is then transferred to the inner mitochondrial membrane to continue cardiolipin synthesis. Fourth, magnesium-dependent phosphatidate cytidylyltransferase catalyzes the conversion of PA into CDP-diacylglycerol. Fifth, CDP-diacylglycerol--glycerol-3-phosphate 3-phosphatidyltransferase synthesizes phosphatidylglycerophosphate (PGP). Sixth, phosphatidylglycerophosphatase and protein-tyrosine phosphatase dephosphorylates PGP to form phosphatidylglycerol (PG). Last, cardiolipin synthase catalyzes the synthesis of cardiolipin by transferring a phosphatidyl group from a second CDP-diacylglycerol to PG. It requires a divalent metal cation cofactor. Newly synthesized cardiolipins undergo remodeling, a process carried out by the enzyme tafazzin. A mutated tafazzin gene disrupts this post-synthetic remodeling and causes Barth syndrome (BTHS), an X-linked human disease (PMID: 16973164). BTHS patients seem to lack acyl specificity and consequently, many potential cardiolipin species can exist (PMID: 16226238).

## References
PMID 16678169, PMID 21173190, PMID 22409430, PMID 18238778, PMID 16460752, PMID 24549054, PMID 7772607, PMID 14702039, PMID 17974005